Microcystis_aeruginosa_PCC_7941_net_KBase_model (jackmeersman/ComputationalBiologyResearch): Starch and sucrose metabolism
Organism: Microcystis aeruginosa PCC 7941
6 reactions and 5 genes.
The model file names no subsystems; reactions are grouped by the subsystem or pathway that their identifiers have in BiGG, VMH, KEGG or MetaCyc, so a group may be only a fragment of its pathway.

- ATP + Glucose-1-phosphate <-> PPi + ADPglucose in the cytosol_0. ATP alpha D glucose 1 phosphate adenylyltransferase (EC 2.7.7.27), encoded by kb|g.26112.CDS.1966.
- H+ + Glucose-1-phosphate + 1,3-Bisphospho-D-glycerate <-> 3-Phosphoglycerate + alpha-D-glucose-1,6-biphosphate in the cytosol_0. 3 phospho D glyceroyl phosphate alpha D glucose 1 phosphate 6 phosphotransferase (EC 2.7.1.106), encoded by kb|g.26112.CDS.1026 or kb|g.26112.CDS.901.
- beta-D-Glucose 1-phosphate <-> beta-D-Glucose 6-phosphate in the cytosol_0. beta-D-Glucose 1-phosphate 1,6-phosphomutase (EC 5.4.2.6), encoded by ((kb|g.26112.CDS.4396)) or ((kb|g.26112.CDS.4396)).
- Maltose + Amylotriose <-> D-Glucose + Maltotetraose in the cytosol_0. Amylomaltase (maltotriose) (EC 2.4.1.25, 2.4.1.8, 3.2.1.20), encoded by kb|g.26112.CDS.4854.
- Maltose + Maltotetraose <-> D-Glucose + Maltopentaose in the cytosol_0. Amylomaltase (maltotetraose) (EC 2.4.1.25, 2.4.1.8, 3.2.1.20), encoded by kb|g.26112.CDS.4854.
- Maltose + Maltopentaose <-> D-Glucose + Maltohexaose in the cytosol_0. Amylomaltase (maltopentaose) (EC 2.4.1.25, 2.4.1.8, 3.2.1.20), encoded by kb|g.26112.CDS.4854.

Genes: kb|g.26112.CDS.4854, kb|g.26112.CDS.1966, kb|g.26112.CDS.1026, kb|g.26112.CDS.901, kb|g.26112.CDS.4396